# Cardiolipin Biosynthesis CL(10:0/a-13:0/14:0/i-18:0) (SMP0179179, PW180871)

Organism: Homo sapiens
Category: Metabolite Pathway / Metabolic

## Description
Cardiolipin (CL) is an important component of the inner mitochondrial membrane where it constitutes about 20% of the total lipid composition. It is essential for the optimal function of numerous enzymes that are involved in mitochondrial energy metabolism (Wikipedia). Cardiolipin biosynthesis occurs mainly in the mitochondria, but there also exists an alternative synthesis route for CDP-diacylglycerol that takes place in the endoplasmic reticulum. This second route may supplement this pathway. All membrane-localized enzymes are coloured dark green in the image. First, dihydroxyacetone phosphate (or glycerone phosphate) from glycolysis is used by the cytosolic enzyme glycerol-3-phosphate dehydrogenase [NAD(+)] to synthesize sn-glycerol 3-phosphate. Second, the mitochondrial outer membrane enzyme glycerol-3-phosphate acyltransferase esterifies an acyl-group to the sn-1 position of sn-glycerol 3-phosphate to form 1-acyl-sn-glycerol 3-phosphate (lysophosphatidic acid or LPA). Third, the enzyme 1-acyl-sn-glycerol-3-phosphate acyltransferase converts LPA into phosphatidic acid (PA or 1,2-diacyl-sn-glycerol 3-phosphate) by esterifying an acyl-group to the sn-2 position of the glycerol backbone. PA is then transferred to the inner mitochondrial membrane to continue cardiolipin synthesis. Fourth, magnesium-dependent phosphatidate cytidylyltransferase catalyzes the conversion of PA into CDP-diacylglycerol. Fifth, CDP-diacylglycerol--glycerol-3-phosphate 3-phosphatidyltransferase synthesizes phosphatidylglycerophosphate (PGP). Sixth, phosphatidylglycerophosphatase and protein-tyrosine phosphatase dephosphorylates PGP to form phosphatidylglycerol (PG). Last, cardiolipin synthase catalyzes the synthesis of cardiolipin by transferring a phosphatidyl group from a second CDP-diacylglycerol to PG. It requires a divalent metal cation cofactor.

## Proteins
Glycerol-3-phosphate dehydrogenase [NAD(+)], cytoplasmic (GPD1, P21695); 1-Acyl-sn-glycerol-3-phosphate acyltransferase epsilon (AGPAT5, Q9NUQ2); Phosphatidate cytidylyltransferase 2 (CDS2, O95674); CDP-diacylglycerol--glycerol-3-phosphate 3-phosphatidyltransferase, mitochondrial (PGS1, Q32NB8); Phosphatidylglycerophosphatase and protein-tyrosine phosphatase 1 (PTPMT1, Q8WUK0); Cardiolipin synthase (CRLS1, Q9UJA2); Glycerol-3-phosphate acyltransferase

## Genes in the diagram
GPAM

## Metabolites
Anteisotridecanoyl-CoA; Coenzyme A; Cytidine monophosphate; Cytidine triphosphate; Decanoyl-CoA; Dihydroxyacetone phosphate; Glycerol 3-phosphate; Hydrogen Ion; LysoPA(10:0/0:0); NAD; NADH; PA(10:0/a-13:0); PG(16:0/16:0); Phosphate; Pyrophosphate; Water

## Reactions among these elements
1. Dihydroxyacetone phosphate + NADH => Glycerol 3-phosphate + NAD; enzyme: Glycerol-3-phosphate dehydrogenase [NAD(+)], cytoplasmic (GPD1)
2. Decanoyl-CoA + Glycerol 3-phosphate => Coenzyme A + LysoPA(10:0/0:0); enzyme: Glycerol-3-phosphate acyltransferase (GPAM), glycerol-3-phosphate acyltransferase
3. LysoPA(10:0/0:0) + Anteisotridecanoyl-CoA => Coenzyme A + PA(10:0/a-13:0); enzyme: 1-Acyl-sn-glycerol-3-phosphate acyltransferase epsilon

## References
PMID 16678169, PMID 21173190, PMID 22409430, PMID 18238778, PMID 16460752, PMID 24549054, PMID 7772607, PMID 14702039, PMID 17974005